Cardiolipin Biosynthesis CL(18:1(11Z)/18:1(9Z)/22:6(4Z,7Z,10Z,13Z,16Z,19Z)/22:5(7Z,10Z,13Z,16Z,19Z)) (SMP0028670, PW029547)

Organism: Homo sapiens
Category: Metabolic

Summary:
Cardiolipin (CL) is an important component of the inner mitochondrial membrane where it constitutes about 20% of the total lipid composition. It is essential for the optimal function of numerous enzymes that are involved in mitochondrial energy metabolism. (Wikipedia) Cardiolipin biosynthesis occurs mainly in the mitochondria, but there also exists an alternative synthesis route for CDP-diacylglycerol that takes place in the endoplasmic reticulum. This second route may supplement this pathway. All membrane-localized enzymes are coloured dark green in the image. First, dihydroxyacetone phosphate (or glycerone phosphate) from glycolysis is used by the cytosolic enzyme glycerol-3-phosphate dehydrogenase [NAD(+)] to synthesize sn-glycerol 3-phosphate. Second, the mitochondrial outer membrane enzyme glycerol-3-phosphate acyltransferase esterifies an acyl-group to the sn-1 position of sn-glycerol 3-phosphate to form 1-acyl-sn-glycerol 3-phosphate (lysophosphatidic acid or LPA). Third, the enzyme 1-acyl-sn-glycerol-3-phosphate acyltransferase converts LPA into phosphatidic acid (PA or 1,2-diacyl-sn-glycerol 3-phosphate) by esterifying an acyl-group to the sn-2 position of the glycerol backbone. PA is then transferred to the inner mitochondrial membrane to continue cardiolipin synthesis. Fourth, magnesium-dependent phosphatidate cytidylyltransferase catalyzes the conversion of PA into CDP-diacylglycerol. Fifth, CDP-diacylglycerol--glycerol-3-phosphate 3-phosphatidyltransferase synthesizes phosphatidylglycerophosphate (PGP). Sixth, phosphatidylglycerophosphatase and protein-tyrosine phosphatase dephosphorylates PGP to form phosphatidylglycerol (PG). Last, cardiolipin synthase catalyzes the synthesis of cardiolipin by transferring a phosphatidyl group from a second CDP-diacylglycerol to PG. It requires a divalent metal cation cofactor.

Steps:
1. NADH + Dihydroxyacetone phosphate + Hydrogen Ion => NAD + Glycerol 3-phosphate; catalysed by Glycerol-3-phosphate dehydrogenase [NAD(+)], cytoplasmic (GPD1)
2. Glycerol 3-phosphate + cis-Vaccenoyl-CoA => Coenzyme A + LPA(18:1(11Z)/0:0); catalysed by Glycerol-3-phosphate acyltransferase 1, mitochondrial (GPAM)
3. Oleoyl-CoA + LPA(18:1(11Z)/0:0) => Coenzyme A + PA(18:1(11Z)/18:1(9Z)); catalysed by 1-acyl-sn-glycerol-3-phosphate acyltransferase epsilon (AGPAT5)
4. Cytidine triphosphate + PA(18:1(11Z)/18:1(9Z)) => CDP-DG(18:1(11Z)/18:1(9Z)) + Pyrophosphate; catalysed by Phosphatidate cytidylyltransferase 2 (CDS2); EC 2.7.7.41
5. CDP-DG(18:1(11Z)/18:1(9Z)) + Glycerol 3-phosphate => Cytidine monophosphate + PGP(18:1(11Z)/18:1(9Z)); catalysed by CDP-diacylglycerol--glycerol-3-phosphate 3-phosphatidyltransferase, mitochondrial (PGS1); EC 2.7.8.5
6. PGP(18:1(11Z)/18:1(9Z)) + Water => PG(18:1(11Z)/18:1(9Z)) + Phosphate; catalysed by Phosphatidylglycerophosphatase and protein-tyrosine phosphatase 1 (PTPMT1)
7. PG(18:1(11Z)/18:1(9Z)) + CDP-DG(22:6(4Z,7Z,10Z,13Z,16Z,19Z)/22:5(7Z,10Z,13Z,16Z,19Z)) => Cytidine monophosphate + CL(18:1(11Z)/18:1(9Z)/22:6(4Z,7Z,10Z,13Z,16Z,19Z)/22:5(7Z,10Z,13Z,16Z,19Z)); catalysed by Cardiolipin synthase (CRLS1)

Linked pathways:
Glycolysis via Dihydroxyacetone phosphate

Proteins:
Phosphatidate cytidylyltransferase 2 (CDS2, O95674); Cardiolipin synthase (CRLS1, Q9UJA2); CDP-diacylglycerol--glycerol-3-phosphate 3-phosphatidyltransferase, mitochondrial (PGS1, Q32NB8); Glycerol-3-phosphate acyltransferase 1, mitochondrial (GPAM, Q9HCL2); Glycerol-3-phosphate dehydrogenase [NAD(+)], cytoplasmic (GPD1, P21695); Phosphatidylglycerophosphatase and protein-tyrosine phosphatase 1 (PTPMT1, Q8WUK0); 1-acyl-sn-glycerol-3-phosphate acyltransferase epsilon (AGPAT5, Q9NUQ2)

Metabolites:
CDP-DG(18:1(11Z)/18:1(9Z)); CDP-DG(22:6(4Z,7Z,10Z,13Z,16Z,19Z)/22:5(7Z,10Z,13Z,16Z,19Z)); CL(18:1(11Z)/18:1(9Z)/22:6(4Z,7Z,10Z,13Z,16Z,19Z)/22:5(7Z,10Z,13Z,16Z,19Z)); Coenzyme A; Cytidine monophosphate; Cytidine triphosphate; Dihydroxyacetone phosphate; Glycerol 3-phosphate; Hydrogen Ion; LPA(18:1(11Z)/0:0); NAD; NADH; Oleoyl-CoA; PA(18:1(11Z)/18:1(9Z)); PG(18:1(11Z)/18:1(9Z)); PGP(18:1(11Z)/18:1(9Z)); Phosphate; Pyrophosphate; Water; cis-Vaccenoyl-CoA

References:
PMID 16678169, PMID 21173190, PMID 22409430, PMID 18238778, PMID 16460752, PMID 24549054, PMID 7772607, PMID 14702039, PMID 17974005